Histidine metabolism in Rhodobacter sphaeroides ATCC 17025
Subsystem of EMBL GEMs Rhodobacter sphaeroides ATCC 17025, a genome-scale metabolic model of Rhodobacter sphaeroides ATCC 17025. It holds 12 reactions and 14 genes.
The model file names no subsystems; reactions are grouped by the subsystem or pathway that their identifiers have in BiGG, VMH, KEGG or MetaCyc, so a group may be only a fragment of its pathway.

1. Allantoate amidinohydrolase  reversible (ALLTAHr), EC 3.5.3.4
   Allantoate + H2O ⇌ (-)-Ureidoglycolate + Urea  (cytosol)
   Genes: WP_011909062.1

2. N-Formyl-L-glutamate amidohydrolase (NFORGLUAH), EC 3.5.1.68
   H2O + N-Formyl-L-glutamate → Formate + L-Glutamate + 2 H+  (cytosol)
   Genes: WP_011909754.1

3. Histidinol-phosphate transaminase (HSTPT), EC 2.6.1.9
   L-Glutamate + 3-(Imidazol-4-yl)-2-oxopropyl phosphate → 2-Oxoglutarate + L-Histidinol phosphate  (cytosol)
   Genes: WP_011909174.1

4. Histidinol-phosphatase (HISTP), EC 3.1.3.15
   H2O + L-Histidinol phosphate → L-Histidinol + Phosphate  (cytosol)
   Genes: WP_011907637.1 or WP_011909210.1

5. Histidinol dehydrogenase (HISTD), EC 1.1.1.23
   H2O + L-Histidinol + 2 NAD+ → 3 H+ + L-Histidine + 2 NADH  (cytosol)
   Genes: WP_011907649.1

6. Phosphoribosylpyrophosphate synthetase (PRPPS), EC 2.7.6.1
   ATP + Alpha-D-Ribose 5-phosphate ⇌ AMP + H+ + 5-Phospho-alpha-D-ribose 1-diphosphate  (cytosol)
   Genes: WP_011909160.1 or WP_011910520.1

7. ATP phosphoribosyltransferase (ATPPRT), EC 2.4.2.17
   ATP + 5-Phospho-alpha-D-ribose 1-diphosphate → Diphosphate + 1-(5-Phosphoribosyl)-ATP  (cytosol)
   Genes: WP_011910829.1

8. Phosphoribosyl-ATP pyrophosphatase (PRATPP), EC 3.6.1.31
   H2O + 1-(5-Phosphoribosyl)-ATP → H+ + Diphosphate + 1-(5-Phosphoribosyl)-AMP  (cytosol)
   Genes: WP_011908201.1 or WP_011909214.1

9. Phosphoribosyl-AMP cyclohydrolase (PRAMPC), EC 3.5.4.19
   H2O + 1-(5-Phosphoribosyl)-AMP → 1-(5-Phosphoribosyl)-5-[(5-phosphoribosylamino)methylideneamino]imidazole-4-carboxamide  (cytosol)
   Genes: WP_011908201.1

10. 1-(5-phosphoribosyl)-5-[(5-phosphoribosylamino)methylideneamino)imidazole-4-carboxamide isomerase (PRMICI), EC 5.3.1.16
   1-(5-Phosphoribosyl)-5-[(5-phosphoribosylamino)methylideneamino]imidazole-4-carboxamide ⇌ 5-[(5-phospho-1-deoxyribulos-1-ylamino)methylideneamino]-1-(5-phosphoribosyl)imidazole-4-carboxamide  (cytosol)
   Genes: WP_011909212.1

11. Imidazole-glycerol-3-phosphate synthase (IG3PS), EC 4.1.3.-
   L-Glutamine + 5-[(5-phospho-1-deoxyribulos-1-ylamino)methylideneamino]-1-(5-phosphoribosyl)imidazole-4-carboxamide → 5-Amino-1-(5-Phospho-D-ribosyl)imidazole-4-carboxamide + D-erythro-1-(Imidazol-4-yl)glycerol 3-phosphate + L-Glutamate + H+  (cytosol)
   Genes: WP_011909213.1 or (WP_011909211.1 and WP_011909213.1)

12. Imidazoleglycerol-phosphate dehydratase (IGPDH), EC 4.2.1.19
   D-erythro-1-(Imidazol-4-yl)glycerol 3-phosphate → H2O + 3-(Imidazol-4-yl)-2-oxopropyl phosphate  (cytosol)
   Genes: WP_011909210.1

Genes: WP_011909062.1, WP_011910829.1, WP_011907649.1, WP_011907637.1, WP_011909210.1, WP_011909174.1, WP_011909213.1, WP_011909211.1, WP_011909754.1, WP_011908201.1, WP_011909214.1, WP_011909212.1, WP_011909160.1, WP_011910520.1